"Energy metabolism" in an organism or community that the file does not name
Subsystem of iPfu, Genome-scale metabolic model of Pyrococcus furiosus Strain DSM 3638 (zhanglab/GEM-iPfu), a genome-scale metabolic model of an organism or community that the file does not name. It holds 4 reactions and 37 genes.

reaction | equation | compartment | EC | gene rule | PMID
atps: Archaeal-type sodium-drive ATP synthase (A0A1 ATP synthase) | ADP [cytosol] + Phosphate [cytosol] + 4 Sodium [extracellular space] ⇌ H2O [cytosol] + ATP [cytosol] + 4 Sodium [cytosol] | several | - | PF0184 and PF0183 and PF0182 and PF0181 and PF0180 and PF0179 and PF0178 and PF0177 and PF0176 | 24650628, 25593316, 17614964, 22800682
mbh: membrane bound hydrogenase | 2 Proton (H+) [cytosol] + 2 Reduced ferredoxin (2[4Fe-4S]) (Fdred) [cytosol] + Sodium [cytosol] → 2 Oxidized ferredoxin (2[4Fe-4S]) (Fdox) [cytosol] + Hydrogen [cytosol] + Sodium [extracellular space] | several | - | PF1436 and PF1435 and PF1434 and PF1433 and PF1432 and PF1431 and PF1430 and PF1429 and PF1428 and PF1427 and PF1426 and PF1425 and PF1424 and PF1423 | 26808919, 22713092
mbs: membrane bound complex | 2 Proton (H+) [cytosol] + Sulfur [cytosol] + 2 Reduced ferredoxin (2[4Fe-4S]) (Fdred) [cytosol] + 2 Sodium [cytosol] → 2 Oxidized ferredoxin (2[4Fe-4S]) (Fdox) [cytosol] + Hydrogen sulfide [cytosol] + 2 Sodium [extracellular space] | several | - | PF1453 and PF1452 and PF1451 and PF1450 and PF1449 and PF1448 and PF1447 and PF1446 and PF1445 and PF1444 and PF1443 and PF1442 and PF1441 | 21965560, 17449625, 26808919, 22713092, 28295726, 33230146
nsr: Coenzyme A dependent NADPH sulfur oxidoreductase (NSR) | NADPH + Proton (H+) + Sulfur → NADP + Hydrogen sulfide | cytosol | 1.8.1.18 | PF1186 | 17449625, 21965560

Genes: PF0184, PF0183, PF0182, PF0181, PF0180, PF0179, PF0178, PF0177, PF0176, PF1436, PF1435, PF1434, PF1433, PF1432, PF1431, PF1430, PF1429, PF1428, PF1427, PF1426, PF1425, PF1424, PF1423, PF1453, PF1452, PF1451, PF1450, PF1449, PF1448, PF1447, PF1446, PF1445, PF1444, PF1443, PF1442, PF1441, PF1186